One subsystem of iSF_1195 (pascalaldo/bigg_models_data), a genome-scale metabolic model of an organism or community that the file does not name: 317 reactions and 205 genes (part 2 of 2).
The model file names no subsystems; reactions are grouped by the subsystem or pathway that their identifiers have in BiGG, VMH, KEGG or MetaCyc, so a group may be only a fragment of its pathway.

162. Mannose-6-phosphate transport via phosphate antiport (periplasm)
   D-Mannose 6-phosphate [periplasm] + 2 Phosphate [cytosol] => D-Mannose 6-phosphate [cytosol] + 2 Phosphate [periplasm]
   Genes: SF3795

163. 2-O-alpha-mannosyl-D-glycerate transport via PEP:Pyr PTS (periplasm)
   2(alpha-D-Mannosyl)-D-glycerate [periplasm] + Phosphoenolpyruvate [cytosol] => 2(alpha-D-Mannosyl-6-phosphate)-D-glycerate [cytosol] + Pyruvate [cytosol]
   Genes: SF0566 and SF2470 and SF2471

164. D-mannose transport via PEP:Pyr PTS (periplasm)
   D-Mannose [periplasm] + Phosphoenolpyruvate [cytosol] => D-Mannose 6-phosphate [cytosol] + Pyruvate [cytosol]
   Genes: SF1411 and SF1410 and SF1409 and SF2470 and SF2471

165. Methanol reversible transport via diffusion (periplasm)
   Methanol [periplasm] <=> Methanol [cytosol]
   Genes: none (spontaneous)

166. D-methionine transport via ABC system (periplasm)
   ATP [cytosol] + H2O [cytosol] + D-Methionine [periplasm] => ADP [cytosol] + H+ [cytosol] + D-Methionine [cytosol] + Phosphate [cytosol]
   Genes: SF0189 and SF0190 and SF0188

167. L-methionine S-oxide transport via ABC system (periplasm)
   ATP [cytosol] + H2O [cytosol] + L-Methionine Sulfoxide [periplasm] => ADP [cytosol] + H+ [cytosol] + L-Methionine Sulfoxide [cytosol] + Phosphate [cytosol]

168. L-methionine R-oxide transport via ABC system (periplasm)
   ATP [cytosol] + H2O [cytosol] + L-methionine-R-sulfoxide [periplasm] => ADP [cytosol] + H+ [cytosol] + L-methionine-R-sulfoxide [cytosol] + Phosphate [cytosol]

169. L-methionine transport via ABC system (periplasm)
   ATP [cytosol] + H2O [cytosol] + L-Methionine [periplasm] => ADP [cytosol] + H+ [cytosol] + L-Methionine [cytosol] + Phosphate [cytosol]
   Genes: SF0189 and SF0190 and SF0188

170. mannitol transport via PEP:Pyr PTS (periplasm)
   D-Mannitol [periplasm] + Phosphoenolpyruvate [cytosol] => D-Mannitol 1-phosphate [cytosol] + Pyruvate [cytosol]
   Genes: SF3633 and SF2470 and SF2471

171. manganese (Mn+2) transport in via proton symport (periplasm)
   H+ [periplasm] + Mn2+ [periplasm] => H+ [cytosol] + Mn2+ [cytosol]
   Genes: SF2457

172. methanesulfonate transport via ABC system (periplasm)
   ATP [cytosol] + H2O [cytosol] + methanesulfonate [periplasm] => ADP [cytosol] + H+ [cytosol] + methanesulfonate [cytosol] + Phosphate [cytosol]
   Genes: SF0935 and SF0930 and ssuC

173. Nicotinic acid uptake (periplasm)
   Nicotinate [periplasm] => Nicotinate [cytosol]

174. NMN permease (periplasm)
   NMN [periplasm] => NMN [cytosol]
   Genes: SF0553

175. NMN transport via NMN glycohydrolase (periplasm), EC 3.2.2.14
   H2O [cytosol] + NMN [periplasm] => H+ [cytosol] + Nicotinamide [cytosol] + alpha-D-Ribose 5-phosphate [cytosol]

176. Orotate transport via proton symport (2 H) (periplasm)
   2 H+ [periplasm] + Orotate [periplasm] => 2 H+ [cytosol] + Orotate [cytosol]
   Genes: SF3560

177. phosphatidate transport via ABC system (n-C12:0, periplasm)
   ATP [cytosol] + H2O [cytosol] + 1,2-didodecanoyl-sn-glycerol 3-phosphate [cytosol] => ADP [cytosol] + H+ [cytosol] + 1,2-didodecanoyl-sn-glycerol 3-phosphate [periplasm] + Phosphate [cytosol]
   Genes: SF0910

178. phosphatidate transport via ABC system (n-C14:0, periplasm)
   ATP [cytosol] + H2O [cytosol] + 1,2-ditetradecanoyl-sn-glycerol 3-phosphate [cytosol] => ADP [cytosol] + H+ [cytosol] + 1,2-ditetradecanoyl-sn-glycerol 3-phosphate [periplasm] + Phosphate [cytosol]
   Genes: SF0910

179. phosphatidate transport via ABC system (n-C14:1, periplasm)
   ATP [cytosol] + H2O [cytosol] + 1,2-ditetradec-7-enoyl-sn-glycerol 3-phosphate [cytosol] => ADP [cytosol] + H+ [cytosol] + 1,2-ditetradec-7-enoyl-sn-glycerol 3-phosphate [periplasm] + Phosphate [cytosol]
   Genes: SF0910

180. phosphatidate transport via ABC system (n-C16:0, periplasm)
   ATP [cytosol] + H2O [cytosol] + 1,2-dihexadecanoyl-sn-glycerol 3-phosphate [cytosol] => ADP [cytosol] + H+ [cytosol] + 1,2-dihexadecanoyl-sn-glycerol 3-phosphate [periplasm] + Phosphate [cytosol]
   Genes: SF0910

181. phosphatidate transport via ABC system (n-C16:1, periplasm)
   ATP [cytosol] + H2O [cytosol] + 1,2-dihexadec-9-enoyl-sn-glycerol 3-phosphate [cytosol] => ADP [cytosol] + H+ [cytosol] + 1,2-dihexadec-9-enoyl-sn-glycerol 3-phosphate [periplasm] + Phosphate [cytosol]
   Genes: SF0910

182. phosphatidate transport via ABC system (n-C18:0, periplasm)
   ATP [cytosol] + H2O [cytosol] + 1,2-dioctadecanoyl-sn-glycerol 3-phosphate [cytosol] => ADP [cytosol] + H+ [cytosol] + 1,2-dioctadecanoyl-sn-glycerol 3-phosphate [periplasm] + Phosphate [cytosol]
   Genes: SF0910

183. phosphatidate transport via ABC system (n-C18:1, periplasm)
   ATP [cytosol] + H2O [cytosol] + 1,2-dioctadec-11-enoyl-sn-glycerol 3-phosphate [cytosol] => ADP [cytosol] + H+ [cytosol] + 1,2-dioctadec-11-enoyl-sn-glycerol 3-phosphate [periplasm] + Phosphate [cytosol]
   Genes: SF0910

184. phenylacetaldehyde reversible transport via proton symport (periplasm)
   H+ [periplasm] + Phenylacetaldehyde [periplasm] <=> H+ [cytosol] + Phenylacetaldehyde [cytosol]

185. phosphatidylethanolamine transport via ABC system (n-C12:0, periplasm)
   ATP [cytosol] + H2O [cytosol] + phosphatidylethanolamine (didodecanoyl, n-C12:0) [cytosol] => ADP [cytosol] + H+ [cytosol] + phosphatidylethanolamine (didodecanoyl, n-C12:0) [periplasm] + Phosphate [cytosol]
   Genes: SF0910

186. phosphatidylethanolamine transport via ABC system (n-C14:0, periplasm)
   ATP [cytosol] + H2O [cytosol] + phosphatidylethanolamine (ditetradecanoyl, n-C14:0) [cytosol] => ADP [cytosol] + H+ [cytosol] + phosphatidylethanolamine (ditetradecanoyl, n-C14:0) [periplasm] + Phosphate [cytosol]
   Genes: SF0910

187. phosphatidylethanolamine transport via ABC system (n-C14:1, periplasm)
   ATP [cytosol] + H2O [cytosol] + phosphatidylethanolamine (ditetradec-7-enoyl, n-C14:1) [cytosol] => ADP [cytosol] + H+ [cytosol] + phosphatidylethanolamine (ditetradec-7-enoyl, n-C14:1) [periplasm] + Phosphate [cytosol]
   Genes: SF0910

188. phosphatidylethanolamine transport via ABC system (n-C16:0, periplasm)
   ATP [cytosol] + H2O [cytosol] + phosphatidylethanolamine (dihexadecanoyl, n-C16:0) [cytosol] => ADP [cytosol] + H+ [cytosol] + phosphatidylethanolamine (dihexadecanoyl, n-C16:0) [periplasm] + Phosphate [cytosol]
   Genes: SF0910

189. phosphatidylethanolamine transport via ABC system (n-C16:1, periplasm)
   ATP [cytosol] + H2O [cytosol] + phosphatidylethanolamine (dihexadec-9enoyl, n-C16:1) [cytosol] => ADP [cytosol] + H+ [cytosol] + phosphatidylethanolamine (dihexadec-9enoyl, n-C16:1) [periplasm] + Phosphate [cytosol]
   Genes: SF0910

190. phosphatidylethanolamine transport via ABC system (n-C18:0, periplasm)
   ATP [cytosol] + H2O [cytosol] + phosphatidylethanolamine (dioctadecanoyl, n-C18:0) [cytosol] => ADP [cytosol] + H+ [cytosol] + phosphatidylethanolamine (dioctadecanoyl, n-C18:0) [periplasm] + Phosphate [cytosol]
   Genes: SF0910

191. phosphatidylethanolamine transport via ABC system (n-C18:1, periplasm)
   ATP [cytosol] + H2O [cytosol] + phosphatidylethanolamine (dioctadec-11-enoyl, n-C18:1) [cytosol] => ADP [cytosol] + H+ [cytosol] + phosphatidylethanolamine (dioctadec-11-enoyl, n-C18:1) [periplasm] + Phosphate [cytosol]
   Genes: SF0910

192. phosphatidylglycerol transport via ABC system (n-C12:0, periplasm)
   ATP [cytosol] + H2O [cytosol] + Phosphatidylglycerol (didodecanoyl, n-C12:0) [cytosol] => ADP [cytosol] + H+ [cytosol] + Phosphatidylglycerol (didodecanoyl, n-C12:0) [periplasm] + Phosphate [cytosol]
   Genes: SF0910

193. phosphatidylglycerol transport via ABC system (n-C14:0, periplasm)
   ATP [cytosol] + H2O [cytosol] + Phosphatidylglycerol (ditetradecanoyl, n-C14:0) [cytosol] => ADP [cytosol] + H+ [cytosol] + Phosphatidylglycerol (ditetradecanoyl, n-C14:0) [periplasm] + Phosphate [cytosol]
   Genes: SF0910

194. phosphatidylglycerol transport via ABC system (n-C14:1, periplasm)
   ATP [cytosol] + H2O [cytosol] + Phosphatidylglycerol (ditetradec-7-enoyl, n-C14:1) [cytosol] => ADP [cytosol] + H+ [cytosol] + Phosphatidylglycerol (ditetradec-7-enoyl, n-C14:1) [periplasm] + Phosphate [cytosol]
   Genes: SF0910

195. phosphatidylglycerol transport via ABC system (n-C16:0, periplasm)
   ATP [cytosol] + H2O [cytosol] + Phosphatidylglycerol (dihexadecanoyl, n-C16:0) [cytosol] => ADP [cytosol] + H+ [cytosol] + Phosphatidylglycerol (dihexadecanoyl, n-C16:0) [periplasm] + Phosphate [cytosol]
   Genes: SF0910

196. phosphatidylglycerol transport via ABC system (n-C16:1, periplasm)
   ATP [cytosol] + H2O [cytosol] + Phosphatidylglycerol (dihexadec-9-enoyl, n-C16:1) [cytosol] => ADP [cytosol] + H+ [cytosol] + Phosphatidylglycerol (dihexadec-9-enoyl, n-C16:1) [periplasm] + Phosphate [cytosol]
   Genes: SF0910

197. phosphatidylglycerol transport via ABC system (n-C18:0, periplasm)
   ATP [cytosol] + H2O [cytosol] + Phosphatidylglycerol (dioctadecanoyl, n-C18:0) [cytosol] => ADP [cytosol] + H+ [cytosol] + Phosphatidylglycerol (dioctadecanoyl, n-C18:0) [periplasm] + Phosphate [cytosol]
   Genes: SF0910

198. phosphatidylglycerol transport via ABC system (n-C18:1, periplasm)
   ATP [cytosol] + H2O [cytosol] + Phosphatidylglycerol (dioctadec-11-enoyl, n-C18:1) [cytosol] => ADP [cytosol] + H+ [cytosol] + Phosphatidylglycerol (dioctadec-11-enoyl, n-C18:1) [periplasm] + Phosphate [cytosol]
   Genes: SF0910

199. phosphatidylglycerophosphate transport via ABC system (n-C12:0, periplasm)
   ATP [cytosol] + H2O [cytosol] + Phosphatidylglycerophosphate (didodecanoyl, n-C12:0) [cytosol] => ADP [cytosol] + H+ [cytosol] + Phosphatidylglycerophosphate (didodecanoyl, n-C12:0) [periplasm] + Phosphate [cytosol]
   Genes: SF0910

200. phosphatidylglycerophosphate transport via ABC system (n-C14:0, periplasm)
   ATP [cytosol] + H2O [cytosol] + Phosphatidylglycerophosphate (ditetradecanoyl, n-C14:0) [cytosol] => ADP [cytosol] + H+ [cytosol] + Phosphatidylglycerophosphate (ditetradecanoyl, n-C14:0) [periplasm] + Phosphate [cytosol]
   Genes: SF0910

201. phosphatidylglycerophosphate transport via ABC system (n-C14:1, periplasm)
   ATP [cytosol] + H2O [cytosol] + Phosphatidylglycerophosphate (ditetradec-7-enoyl, n-C14:1) [cytosol] => ADP [cytosol] + H+ [cytosol] + Phosphatidylglycerophosphate (ditetradec-7-enoyl, n-C14:1) [periplasm] + Phosphate [cytosol]
   Genes: SF0910

202. phosphatidylglycerophosphate transport via ABC system (n-C16:0, periplasm)
   ATP [cytosol] + H2O [cytosol] + Phosphatidylglycerophosphate (dihexadecanoyl, n-C16:0) [cytosol] => ADP [cytosol] + H+ [cytosol] + Phosphatidylglycerophosphate (dihexadecanoyl, n-C16:0) [periplasm] + Phosphate [cytosol]
   Genes: SF0910

203. phosphatidylglycerophosphate transport via ABC system (n-C16:1, periplasm)
   ATP [cytosol] + H2O [cytosol] + Phosphatidylglycerophosphate (dihexadec-9-enoyl, n-C16:1) [cytosol] => ADP [cytosol] + H+ [cytosol] + Phosphatidylglycerophosphate (dihexadec-9-enoyl, n-C16:1) [periplasm] + Phosphate [cytosol]
   Genes: SF0910

204. phosphatidylglycerophosphate transport via ABC system (n-C18:0, periplasm)
   ATP [cytosol] + H2O [cytosol] + Phosphatidylglycerophosphate (dioctadecanoyl, n-C18:0) [cytosol] => ADP [cytosol] + H+ [cytosol] + Phosphatidylglycerophosphate (dioctadecanoyl, n-C18:0) [periplasm] + Phosphate [cytosol]
   Genes: SF0910

205. phosphatidylglycerophosphate transport via ABC system (n-C18:1, periplasm)
   ATP [cytosol] + H2O [cytosol] + Phosphatidylglycerophosphate (dioctadec-11-enoyl, n-C18:1) [cytosol] => ADP [cytosol] + H+ [cytosol] + Phosphatidylglycerophosphate (dioctadec-11-enoyl, n-C18:1) [periplasm] + Phosphate [cytosol]
   Genes: SF0910

206. protoheme transport via ABC system (periplasm), EC 3.6.3.41
   ATP [cytosol] + H2O [cytosol] + Protoheme [cytosol] => ADP [cytosol] + H+ [cytosol] + Protoheme [periplasm] + Phosphate [cytosol]
   Genes: SF2285 and SF2284 and SF2283 and SF2282 and SF2281

207. L-phenylalanine reversible transport via proton symport (periplasm)
   H+ [periplasm] + L-Phenylalanine [periplasm] <=> H+ [cytosol] + L-Phenylalanine [cytosol]
   Genes: SF1752 or SF0109 or SF0482

208. Pantothenate sodium symporter (periplasm)
   Sodium [periplasm] + (R)-Pantothenate [periplasm] => Sodium [cytosol] + (R)-Pantothenate [cytosol]
   Genes: SF3296

209. propanal transport via channel (periplasm)
   Propanal [cytosol] <=> Propanal [periplasm]

210. 3-phenylpropionate transport via proton symport, reversible (periplasm)
   H+ [periplasm] + Phenylpropanoate [periplasm] <=> H+ [cytosol] + Phenylpropanoate [cytosol]
   Genes: SF2583

211. L-Prolinylglycine (Pro-Gly) transport via ABC system (periplasm)
   ATP [cytosol] + H2O [cytosol] + L-Prolinylglycine [periplasm] => ADP [cytosol] + H+ [cytosol] + Phosphate [cytosol] + L-Prolinylglycine [cytosol]
   Genes: SF3579 and SF3578 and SF3577 and SF3576 and SF3575

212. L-proline transport via ABC system (periplasm)
   ATP [cytosol] + H2O [cytosol] + L-Proline [periplasm] => ADP [cytosol] + H+ [cytosol] + Phosphate [cytosol] + L-Proline [cytosol]
   Genes: SF2705 and SF2706 and SF2707

213. L-proline reversible transport via proton symport (periplasm)
   H+ [periplasm] + L-Proline [periplasm] <=> H+ [cytosol] + L-Proline [cytosol]
   Genes: SF4112

214. psicoselysine transport via proton symport (periplasm)
   H+ [periplasm] + psicoselysine [periplasm] => H+ [cytosol] + psicoselysine [cytosol]
   Genes: frlA

215. putrescine transport via ABC system (periplasm), EC 3.6.3.31
   ATP [cytosol] + H2O [cytosol] + Putrescine [periplasm] => ADP [cytosol] + H+ [cytosol] + Phosphate [cytosol] + Putrescine [cytosol]
   Genes: (SF0808 and SF0809 and SF0810 and SF0811) or (SF1128 and SF1127 and SF1126 and SF1125)

216. putrescine/ornithine antiporter (periplasm)
   Ornithine [cytosol] + Putrescine [periplasm] <=> Ornithine [periplasm] + Putrescine [cytosol]
   Genes: SF0604

217. arginine/ornithine antiporter (periplasm)
   L-Arginine [periplasm] + Ornithine [cytosol] <=> L-Arginine [cytosol] + Ornithine [periplasm]
   Genes: SF1626

218. Arginine/agmatine antiport (periplasm)
   Agmatine [cytosol] + L-Arginine [periplasm] <=> Agmatine [periplasm] + L-Arginine [cytosol]
   Genes: SF4108

219. L-arginine transport out via proton antiport (cytoplasm to periplasm)
   L-Arginine [cytosol] + H+ [periplasm] => L-Arginine [periplasm] + H+ [cytosol]
   Genes: SF2908

220. L-arginine transport via ABC system (periplasm), EC 3.6.3.21
   L-Arginine [periplasm] + ATP [cytosol] + H2O [cytosol] => ADP [cytosol] + L-Arginine [cytosol] + H+ [cytosol] + Phosphate [cytosol]
   Genes: (SF2386 and SF2383 and SF2382 and SF2384) or (SF0817 and SF0814 and SF0815 and SF0818 and SF0816)

221. ornithine transport via ABC system (periplasm), EC 3.6.3.21
   ATP [cytosol] + H2O [cytosol] + Ornithine [periplasm] => ADP [cytosol] + H+ [cytosol] + Ornithine [cytosol] + Phosphate [cytosol]
   Genes: SF2386 and SF2383 and SF2382 and SF2384

222. putrescine transport in via proton symport
   H+ [periplasm] + Putrescine [periplasm] => H+ [cytosol] + Putrescine [cytosol]
   Genes: SF1301 or SF0604

223. pyridoxamine import
   Pyridoxamine [periplasm] => Pyridoxamine [cytosol]

224. pyridoxine import
   Pyridoxine [periplasm] => Pyridoxine [cytosol]

225. pyridoxal import
   Pyridoxal [periplasm] => Pyridoxal [cytosol]

226. Quinate transport (periplasm)
   Quinate [periplasm] <=> Quinate [cytosol]

227. D-ribose transport via ABC system (periplasm), EC 3.6.3.17
   ATP [cytosol] + H2O [cytosol] + D-Ribose [periplasm] => ADP [cytosol] + H+ [cytosol] + Phosphate [cytosol] + D-Ribose [cytosol]
   Genes: SF4260 and SF4263 and SF4262 and SF4261

228. L-rhamnose transport via proton symport (periplasm)
   H+ [periplasm] + L-Rhamnose [periplasm] => H+ [cytosol] + L-Rhamnose [cytosol]
   Genes: SF3984

229. L-serine reversible transport via proton symport (periplasm)
   H+ [periplasm] + L-Serine [periplasm] <=> H+ [cytosol] + L-Serine [cytosol]
   Genes: SF2810 or SF3156

230. L-serine via sodium symport (periplasm)
   Sodium [periplasm] + L-Serine [periplasm] => Sodium [cytosol] + L-Serine [cytosol]
   Genes: SF3129

231. shikimate transport in via proton symport (periplasm)
   H+ [periplasm] + Shikimate [periplasm] => H+ [cytosol] + Shikimate [cytosol]
   Genes: SF3699

232. sucrose transport via PEP:Pyr  (periplasm)
   Phosphoenolpyruvate [cytosol] + Sucrose [periplasm] => Pyruvate [cytosol] + Sucrose 6-phosphate [cytosol]
   Genes: SF2472 and SF2483 and SF2470 and SF2471

233. sulfoacetate transport via ABC system (periplasm)
   ATP [cytosol] + H2O [cytosol] + sulfoacetate [periplasm] => ADP [cytosol] + H+ [cytosol] + Phosphate [cytosol] + sulfoacetate [cytosol]
   Genes: SF0935 and SF0930 and ssuC

234. D-tartrate transport via proton symport (3 H) (periplasm)
   3 H+ [periplasm] + D-tartrate [periplasm] => 3 H+ [cytosol] + D-tartrate [cytosol]
   Genes: SF4100

235. taurine transport via ABC system (periplasm), EC 3.6.3.36
   ATP [cytosol] + H2O [cytosol] + Taurine [periplasm] => ADP [cytosol] + H+ [cytosol] + Phosphate [cytosol] + Taurine [cytosol]
   Genes: SF0253 and SF0252 and SF0251

236. thiol:disulfide reductase (DsbC)
   protein disulfide isomerase II (oxidized) [periplasm] + fused thiol:disulfide interchange protein (reduced) [cytosol] => protein disulfide isomerase II (reduced) [periplasm] + fused thiol:disulfide interchange protein (oxidized) [cytosol]
   Genes: SF2879 and SF4290

237. thiol:disulfide reductase (DsbG)
   fused thiol:disulfide interchange protein (reduced) [cytosol] + periplasmic disulfide isomerase/thiol-disulphide oxidase (oxidized) [periplasm] => fused thiol:disulfide interchange protein (oxidized) [cytosol] + periplasmic disulfide isomerase/thiol-disulphide oxidase (reduced) [periplasm]
   Genes: SF4290 and SF0523

238. thymidine transport in via proton symport (periplasm)
   H+ [periplasm] + Thymidine [periplasm] => H+ [cytosol] + Thymidine [cytosol]
   Genes: SF2458 or SF2961

239. thiamine transport via ABC system (periplasm)
   ATP [cytosol] + H2O [cytosol] + Thiamin [periplasm] => ADP [cytosol] + H+ [cytosol] + Phosphate [cytosol] + Thiamin [cytosol]
   Genes: SF0063 and SF0062 and SF0061

240. thymine transport out via proton antiport (periplasm)
   H+ [periplasm] + Thymine [cytosol] => H+ [cytosol] + Thymine [periplasm]

241. trehalose transport via PEP:Pyr PTS (periplasm), EC 2.7.1.69
   Phosphoenolpyruvate [cytosol] + Trehalose [periplasm] => Pyruvate [cytosol] + alpha,alpha'-Trehalose 6-phosphate [cytosol]
   Genes: SF2472 and SF2470 and SF2471 and SF4250

242. L-tryptophan reversible transport via proton symport (periplasm)
   H+ [periplasm] + L-Tryptophan [periplasm] <=> H+ [cytosol] + L-Tryptophan [cytosol]
   Genes: SF3202 or SF3753 or SF1752 or SF0109

243. L-tyrosine reversible transport via proton symport (periplasm)
   H+ [periplasm] + L-Tyrosine [periplasm] <=> H+ [cytosol] + L-Tyrosine [cytosol]
   Genes: SF1752 or SF1953 or SF0109 or SF0482

244. uracil transport in via proton symport (periplasm)
   H+ [periplasm] + Uracil [periplasm] => H+ [cytosol] + Uracil [cytosol]
   Genes: SF2541

245. Urea transport via facilitate diffusion (periplasm)
   Urea [periplasm] <=> Urea [cytosol]
   Genes: SF4005

246. uridine transport in via proton symport (periplasm)
   H+ [periplasm] + Uridine [periplasm] => H+ [cytosol] + Uridine [cytosol]
   Genes: SF2458 or SF2961

247. L-valine transport via ABC system (periplasm)
   ATP [cytosol] + H2O [cytosol] + L-Valine [periplasm] => ADP [cytosol] + H+ [cytosol] + Phosphate [cytosol] + L-Valine [cytosol]
   Genes: SF3472 and SF3473 and SF3475 and SF3478 and SF3474

248. L-valine reversible transport via proton symport (periplasm)
   H+ [periplasm] + L-Valine [periplasm] <=> H+ [cytosol] + L-Valine [cytosol]
   Genes: SF0338 or (SF2710 and SF2709)

249. xanthine transport in via proton symport (periplasm)
   H+ [periplasm] + Xanthine [periplasm] => H+ [cytosol] + Xanthine [cytosol]
   Genes: SF3694

250. xanthine reversible transport (periplasm)
   Xanthine [periplasm] <=> Xanthine [cytosol]

251. D-xylose transport via ABC system (periplasm)
   ATP [cytosol] + H2O [cytosol] + D-Xylose [periplasm] => ADP [cytosol] + H+ [cytosol] + Phosphate [cytosol] + D-Xylose [cytosol]
   Genes: SF3610 and SF3611 and SF3612

252. D-xylose transport in via proton symport (periplasm)
   H+ [periplasm] + D-Xylose [periplasm] => H+ [cytosol] + D-Xylose [cytosol]
   Genes: SF4174

253. hexanoate transport via proton symport, reversible (periplasm)
   H+ [periplasm] + Hexanoate (n-C6:0) [periplasm] <=> H+ [cytosol] + Hexanoate (n-C6:0) [cytosol]

254. Tartrate facilitated transport periplasm
   L-tartrate [periplasm] <=> L-tartrate [cytosol]

255. Tartrate/succinate antiporter (periplasm)
   Succinate [cytosol] + L-tartrate [periplasm] <=> Succinate [periplasm] + L-tartrate [cytosol]
   Genes: SF3104

256. succinate transport via proton symport (2 H) (periplasm)
   2 H+ [periplasm] + Succinate [periplasm] => 2 H+ [cytosol] + Succinate [cytosol]
   Genes: SF3560

257. Citrate transport via succinate antiport (periplasm)
   Citrate [periplasm] + Succinate [cytosol] => Citrate [cytosol] + Succinate [periplasm]
   Genes: citT

258. citrate transport out via proton antiport (periplasm)
   Citrate [cytosol] + H+ [periplasm] => Citrate [periplasm] + H+ [cytosol]

259. Succintate transport via proton symport (3 H) (periplasm)
   3 H+ [periplasm] + Succinate [periplasm] => 3 H+ [cytosol] + Succinate [cytosol]
   Genes: SF4100 or SF4292

260. succinate:aspartate antiporter (periplasm)
   L-Aspartate [periplasm] + Succinate [cytosol] => L-Aspartate [cytosol] + Succinate [periplasm]
   Genes: SF4292 or SF4100 or SF0659 Closed in the default model.

261. succinate transport out via proton antiport (periplasm)
   H+ [periplasm] + Succinate [cytosol] => H+ [cytosol] + Succinate [periplasm]

262. succinate:fumarate antiporter (periplasm)
   Fumarate [periplasm] + Succinate [cytosol] => Fumarate [cytosol] + Succinate [periplasm]
   Genes: SF4100 or SF0659 or SF4292 Closed in the default model.

263. succinate:malate antiporter (periplasm)
   L-Malate [periplasm] + Succinate [cytosol] => L-Malate [cytosol] + Succinate [periplasm]
   Genes: SF4292 or SF4100 or SF0659 Closed in the default model.

264. L-malate transport out via proton antiport (periplasm)
   H+ [periplasm] + L-Malate [cytosol] => H+ [cytosol] + L-Malate [periplasm]

265. Malate transport via proton symport (2 H) (periplasm)
   2 H+ [periplasm] + L-Malate [periplasm] => 2 H+ [cytosol] + L-Malate [cytosol]
   Genes: SF3560

266. Malate transport via proton symport (3 H) (periplasm)
   3 H+ [periplasm] + L-Malate [periplasm] => 3 H+ [cytosol] + L-Malate [cytosol]
   Genes: SF4100 or SF4292

267. succinate:D-tartrate antiporter (periplasm)
   Succinate [cytosol] + D-tartrate [periplasm] => Succinate [periplasm] + D-tartrate [cytosol]
   Genes: SF4100 Closed in the default model.

268. 4 hydroxyphenylacetate transport in via proton symport periplasm
   4-Hydroxyphenylacetate [periplasm] + H+ [periplasm] => 4-Hydroxyphenylacetate [cytosol] + H+ [cytosol]
   Genes: SF4378

269. Aminoimidazole riboside facilitated transport periplasm
   Aminoimidazole-riboside [periplasm] <=> Aminoimidazole-riboside [cytosol]

270. L cystine uptake via ABC system periplasm, EC 3.6.3.21
   ATP [cytosol] + L-Cystine [periplasm] + H2O [cytosol] => ADP [cytosol] + L-Cystine [cytosol] + H+ [cytosol] + Phosphate [cytosol]

271. 4-hydroxy-L-threonine transport
   4-Hydroxy-L-threonine [periplasm] + H+ [periplasm] <=> 4-Hydroxy-L-threonine [cytosol] + H+ [cytosol]
   Genes: SF3156

272. 1-deoxy-d-xyluose transport
   1-deoxy-D-xylulose [periplasm] + H+ [periplasm] => 1-deoxy-D-xylulose [cytosol] + H+ [cytosol]

273. Oxaloacetate transport via proton symport 2 H  periplasm
   2 H+ [periplasm] + Oxaloacetate [periplasm] => 2 H+ [cytosol] + Oxaloacetate [cytosol]
   Genes: SF3560

274. Butyrate transport via proton symport; reversible (periplasm)
   Butyrate (n-C4:0) [periplasm] + H+ [periplasm] <=> Butyrate (n-C4:0) [cytosol] + H+ [cytosol]

275. 3-(3-hydroxyphenyl)propionate transport via proton symport; reversible (periplasm)
   3-(3-hydroxy-phenyl)propionate [periplasm] + H+ [periplasm] <=> 3-(3-hydroxy-phenyl)propionate [cytosol] + H+ [cytosol]

276. cytosine transport in via proton symport (periplasm)
   Cytosine [periplasm] + H+ [periplasm] => Cytosine [cytosol] + H+ [cytosol]

277. Na+/Propionate symporter (periplasm)
   Sodium [periplasm] + Propionate (n-C3:0) [periplasm] => Sodium [cytosol] + Propionate (n-C3:0) [cytosol]

278. 5-Dehydro-D-gluconate transport via proton symport; reversible (periplasm)
   5-Dehydro-D-gluconate [periplasm] + H+ [periplasm] <=> 5-Dehydro-D-gluconate [cytosol] + H+ [cytosol]

279. L-xylulose transport in via proton symport (periplasm)
   H+ [periplasm] + L-Xylulose [periplasm] => H+ [cytosol] + L-Xylulose [cytosol]

280. D-allose transport via ABC system (periplasm)
   D-Allose [periplasm] + ATP [cytosol] + H2O [cytosol] => ADP [cytosol] + D-Allose [cytosol] + H+ [cytosol] + Phosphate [cytosol]

281. S-methylmethionine permease (periplasm)
   H+ [periplasm] + S-Methyl-L-methionine [periplasm] => H+ [cytosol] + S-Methyl-L-methionine [cytosol]

282. Cyanate transport via proton symport (periplasm)
   Cyanate [periplasm] + H+ [periplasm] => Cyanate [cytosol] + H+ [cytosol]

283. acetoacetate transport via proton symport  (periplasm)
   Acetoacetate [periplasm] + H+ [periplasm] <=> Acetoacetate [cytosol] + H+ [cytosol]

284. Xanthosine transport via proton symport (periplasm)
   H+ [periplasm] + Xanthosine [periplasm] <=> H+ [cytosol] + Xanthosine [cytosol]

285. L-idonate transport via proton symport; reversible (periplasm), EC 3.6.3
   H+ [periplasm] + L-Idonate [periplasm] <=> H+ [cytosol] + L-Idonate [cytosol]

286. 3-hydroxycinnamic acid transport via proton symport; reversible (periplasm)
   3-hydroxycinnamic acid [periplasm] + H+ [periplasm] <=> 3-hydroxycinnamic acid [cytosol] + H+ [cytosol]

287. N-Acetyl-D-galactosamine transport via PEP:Pyr PTS  (periplasm)
   N-Acetyl-D-galactosamine [periplasm] + Phosphoenolpyruvate [cytosol] => N Acetyl D galactosamine 6 phosphate [cytosol] + Pyruvate [cytosol]
   Genes: SF3168 and SF3169 and SF3170 and SF3171 and SF3172

288. L-arabinose transport via proton symport (periplasm)
   L-Arabinose [periplasm] + H+ [periplasm] <=> L-Arabinose [cytosol] + H+ [cytosol]
   Genes: SF2851

289. L-arabinose transport via proton antiport (periplasm)
   L-Arabinose [cytosol] + H+ [periplasm] => L-Arabinose [periplasm] + H+ [cytosol]
   Genes: SF1566

290. Lysine/Cadaverine antiporter (periplasm)
   1,5-Diaminopentane [cytosol] + H+ [periplasm] + L-Lysine [periplasm] => 1,5-Diaminopentane [periplasm] + H+ [cytosol] + L-Lysine [cytosol]
   Genes: SF4286

291. L-lysine transport out via proton antiport (cytoplasm to periplasm)
   H+ [periplasm] + L-Lysine [cytosol] => H+ [cytosol] + L-Lysine [periplasm]
   Genes: SF2908

292. L-lysine transport via ABC system (periplasm), EC 3.6.3.21
   ATP [cytosol] + H2O [cytosol] + L-Lysine [periplasm] => ADP [cytosol] + H+ [cytosol] + L-Lysine [cytosol] + Phosphate [cytosol]
   Genes: SF2386 and SF2383 and SF2382 and SF2384

293. L-lysine transport in via proton symport (periplasm)
   H+ [periplasm] + L-Lysine [periplasm] => H+ [cytosol] + L-Lysine [cytosol]
   Genes: SF2241

294. D-carnitine transport via ABC system (periplasm)
   ATP [cytosol] + D-Carnitine [periplasm] + H2O [cytosol] => ADP [cytosol] + D-Carnitine [cytosol] + H+ [cytosol] + Phosphate [cytosol]
   Genes: SF2705 and SF2706 and SF2707

295. D-carnitine outward transport (H+ antiport)
   D-Carnitine [periplasm] + H+ [periplasm] <=> D-Carnitine [cytosol] + H+ [cytosol]
   Genes: SF4112

296. L-carnitine/D-carnitine antiporter (periplasm)
   D-Carnitine [cytosol] + L-Carnitine [periplasm] => D-Carnitine [periplasm] + L-Carnitine [cytosol]
   Genes: SF0037

297. L-cysteine export via ABC system (cytoplasm to periplasm), EC 3.6.3.21
   ATP [cytosol] + L-Cysteine [cytosol] + H2O [cytosol] => ADP [cytosol] + L-Cysteine [periplasm] + H+ [cytosol] + Phosphate [cytosol]
   Genes: SF0845 and SF0846

298. L-cysteine uptake via ABC system (periplasm), EC 3.6.3.21
   ATP [cytosol] + L-Cysteine [periplasm] + H2O [cytosol] => ADP [cytosol] + L-Cysteine [cytosol] + H+ [cytosol] + Phosphate [cytosol]

299. L-cysteine export via facilitated transport
   L-Cysteine [cytosol] => L-Cysteine [periplasm]
   Genes: SF2640 or SF1561

300. formate transport via proton symport (uptake only, periplasm)
   Formate [periplasm] + H+ [periplasm] => Formate [cytosol] + H+ [cytosol]
   Genes: SF0899

301. formate transport via diffusion (cytoplasm to periplasm)
   Formate [cytosol] => Formate [periplasm]
   Genes: SF0899

302. glutathione export via ABC system (cytoplasm to periplasm)
   ATP [cytosol] + Reduced glutathione [cytosol] + H2O [cytosol] => ADP [cytosol] + Reduced glutathione [periplasm] + H+ [cytosol] + Phosphate [cytosol]
   Genes: SF0845 and SF0846

303. Reduced glutathione via ABC system (periplasm)
   ATP [cytosol] + Reduced glutathione [periplasm] + H2O [cytosol] => ADP [cytosol] + Reduced glutathione [cytosol] + H+ [cytosol] + Phosphate [cytosol]
   Genes: SF0779 and SF0780 and SF0781 and SF0782

304. Indole transport via proton symport, reversible (periplasm)
   H+ [periplasm] + Indole [periplasm] <=> H+ [cytosol] + Indole [cytosol]
   Genes: SF3202

305. Indole transport via proton symport, irreversible (periplasm)
   H+ [cytosol] + Indole [cytosol] => H+ [periplasm] + Indole [periplasm]
   Genes: SF3597 and SF0408

306. Lactose transport via proton aniport (periplasm)
   H+ [periplasm] + Lactose [cytosol] => H+ [cytosol] + Lactose [periplasm]
   Genes: SF2255 or SF0065 or SF1566

307. Lactose transport via proton symport (periplasm)
   H+ [periplasm] + Lactose [periplasm] <=> H+ [cytosol] + Lactose [cytosol]

308. melibiose transport in via symport (periplasm)
   H+ [periplasm] + Melibiose [periplasm] => H+ [cytosol] + Melibiose [cytosol]
   Genes: SF4103

309. melibiose transport in via antiport (periplasm)
   H+ [periplasm] + Melibiose [cytosol] => H+ [cytosol] + Melibiose [periplasm]
   Genes: SF1566

310. spermidine transport via ABC system (periplasm), EC 3.6.3.31
   ATP [cytosol] + H2O [cytosol] + Spermidine [periplasm] => ADP [cytosol] + H+ [cytosol] + Phosphate [cytosol] + Spermidine [cytosol]
   Genes: SF1128 and SF1127 and SF1126 and SF1125

311. spermidine transport out via proton antiport (periplasm)
   H+ [periplasm] + Spermidine [cytosol] => H+ [cytosol] + Spermidine [periplasm]
   Genes: SF1620 and SF1621

312. L-threonine transport via ABC system (periplasm)
   ATP [cytosol] + H2O [cytosol] + L-Threonine [periplasm] => ADP [cytosol] + H+ [cytosol] + Phosphate [cytosol] + L-Threonine [cytosol]
   Genes: SF3472 and SF3473 and SF3475 and SF3478 and SF3474

313. L-threonine efflux transport via proton antiport (periplasm)
   H+ [periplasm] + L-Threonine [cytosol] => H+ [cytosol] + L-Threonine [periplasm]
   Genes: SF0764 or SF3901

314. L-threonine reversible transport via proton symport (periplasm)
   H+ [periplasm] + L-Threonine [periplasm] <=> H+ [cytosol] + L-Threonine [cytosol]
   Genes: SF3156

315. L-threonine  via sodium symport (periplasm)
   Sodium [periplasm] + L-Threonine [periplasm] => Sodium [cytosol] + L-Threonine [cytosol]
   Genes: SF3129

316. D-arabinose transport via proton symport (periplasm)
   D-Arabinose [periplasm] + H+ [periplasm] <=> D-Arabinose [cytosol] + H+ [cytosol]
   Genes: SF2851

317. D-arabinose transport via proton antiport (periplasm)
   D-Arabinose [cytosol] + H+ [periplasm] => D-Arabinose [periplasm] + H+ [cytosol]
   Genes: SF1566

Subsystem: Transport, Inner Membrane